Organism: Homo sapiens

Associated metabolites
TG(22:1(13Z)/22:5(7Z,10Z,13Z,16Z,19Z)/22:1(13Z)) (PMID 2833496, 22578199); TG(22:1(13Z)/22:5(7Z,10Z,13Z,16Z,19Z)/24:1(15Z)) (PMID 2833496, 22578199); TG(22:1(13Z)/22:5(7Z,10Z,13Z,16Z,19Z)/18:2(9Z,12Z)) (PMID 2833496, 22578199); TG(22:1(13Z)/22:5(7Z,10Z,13Z,16Z,19Z)/18:3(6Z,9Z,12Z)) (PMID 2833496, 22578199); TG(22:1(13Z)/22:5(7Z,10Z,13Z,16Z,19Z)/20:2n6) (PMID 2833496, 22578199); TG(22:1(13Z)/22:5(7Z,10Z,13Z,16Z,19Z)/20:3n6) (PMID 2833496, 22578199); TG(22:1(13Z)/22:5(7Z,10Z,13Z,16Z,19Z)/20:4(5Z,8Z,11Z,14Z)) (PMID 2833496, 22578199); TG(22:1(13Z)/22:5(7Z,10Z,13Z,16Z,19Z)/22:2(13Z,16Z)) (PMID 2833496, 22578199); TG(22:1(13Z)/22:5(7Z,10Z,13Z,16Z,19Z)/22:4(7Z,10Z,13Z,16Z)) (PMID 2833496, 22578199); TG(22:1(13Z)/22:5(7Z,10Z,13Z,16Z,19Z)/22:5(4Z,7Z,10Z,13Z,16Z)) (PMID 2833496, 22578199); TG(22:1(13Z)/22:5(7Z,10Z,13Z,16Z,19Z)/18:3(9Z,12Z,15Z)) (PMID 2833496, 22578199); TG(22:1(13Z)/22:5(7Z,10Z,13Z,16Z,19Z)/18:4(6Z,9Z,12Z,15Z)) (PMID 2833496, 22578199); TG(22:1(13Z)/22:5(7Z,10Z,13Z,16Z,19Z)/20:4(8Z,11Z,14Z,17Z)) (PMID 2833496, 22578199); TG(22:1(13Z)/22:5(7Z,10Z,13Z,16Z,19Z)/20:5(5Z,8Z,11Z,14Z,17Z)) (PMID 2833496, 22578199); TG(22:1(13Z)/22:5(7Z,10Z,13Z,16Z,19Z)/22:5(7Z,10Z,13Z,16Z,19Z)) (PMID 2833496, 22578199); TG(22:1(13Z)/22:5(7Z,10Z,13Z,16Z,19Z)/22:6(4Z,7Z,10Z,13Z,16Z,19Z)) (PMID 2833496, 22578199); TG(22:1(13Z)/22:5(7Z,10Z,13Z,16Z,19Z)/O-18:0) (PMID 2833496, 22578199); TG(22:1(13Z)/22:6(4Z,7Z,10Z,13Z,16Z,19Z)/22:1(13Z)) (PMID 2833496, 22578199); TG(22:1(13Z)/22:6(4Z,7Z,10Z,13Z,16Z,19Z)/24:1(15Z)) (PMID 2833496, 22578199); TG(22:1(13Z)/22:6(4Z,7Z,10Z,13Z,16Z,19Z)/18:2(9Z,12Z)) (PMID 2833496, 22578199); TG(22:1(13Z)/22:6(4Z,7Z,10Z,13Z,16Z,19Z)/18:3(6Z,9Z,12Z)) (PMID 2833496, 22578199); TG(22:1(13Z)/22:6(4Z,7Z,10Z,13Z,16Z,19Z)/20:2n6) (PMID 2833496, 22578199); TG(22:1(13Z)/22:6(4Z,7Z,10Z,13Z,16Z,19Z)/20:3n6) (PMID 2833496, 22578199); TG(22:1(13Z)/22:6(4Z,7Z,10Z,13Z,16Z,19Z)/20:4(5Z,8Z,11Z,14Z)) (PMID 2833496, 22578199); TG(22:1(13Z)/22:6(4Z,7Z,10Z,13Z,16Z,19Z)/22:2(13Z,16Z)) (PMID 2833496, 22578199); TG(22:1(13Z)/22:6(4Z,7Z,10Z,13Z,16Z,19Z)/22:4(7Z,10Z,13Z,16Z)) (PMID 2833496, 22578199); TG(22:1(13Z)/22:6(4Z,7Z,10Z,13Z,16Z,19Z)/22:5(4Z,7Z,10Z,13Z,16Z)) (PMID 2833496, 22578199); TG(22:1(13Z)/22:6(4Z,7Z,10Z,13Z,16Z,19Z)/18:3(9Z,12Z,15Z)) (PMID 2833496, 22578199); TG(22:1(13Z)/22:6(4Z,7Z,10Z,13Z,16Z,19Z)/18:4(6Z,9Z,12Z,15Z)) (PMID 2833496, 22578199); TG(22:1(13Z)/22:6(4Z,7Z,10Z,13Z,16Z,19Z)/20:4(8Z,11Z,14Z,17Z)) (PMID 2833496, 22578199); TG(22:1(13Z)/22:6(4Z,7Z,10Z,13Z,16Z,19Z)/20:5(5Z,8Z,11Z,14Z,17Z)) (PMID 2833496, 22578199); TG(22:1(13Z)/22:6(4Z,7Z,10Z,13Z,16Z,19Z)/22:5(7Z,10Z,13Z,16Z,19Z)) (PMID 2833496, 22578199); TG(22:1(13Z)/22:6(4Z,7Z,10Z,13Z,16Z,19Z)/22:6(4Z,7Z,10Z,13Z,16Z,19Z)) (PMID 2833496, 22578199); TG(22:1(13Z)/22:6(4Z,7Z,10Z,13Z,16Z,19Z)/O-18:0) (PMID 2833496, 22578199); TG(22:1(13Z)/O-18:0/22:1(13Z)) (PMID 2833496, 22578199); TG(22:1(13Z)/O-18:0/24:1(15Z)) (PMID 2833496, 22578199); TG(22:1(13Z)/O-18:0/18:2(9Z,12Z)) (PMID 2833496, 22578199); TG(22:1(13Z)/O-18:0/18:3(6Z,9Z,12Z)) (PMID 2833496, 22578199); TG(22:1(13Z)/O-18:0/20:2n6) (PMID 2833496, 22578199); TG(22:1(13Z)/O-18:0/20:3n6) (PMID 2833496, 22578199); TG(22:1(13Z)/O-18:0/20:4(5Z,8Z,11Z,14Z)) (PMID 2833496, 22578199); TG(22:1(13Z)/O-18:0/22:2(13Z,16Z)) (PMID 2833496, 22578199); TG(22:1(13Z)/O-18:0/22:4(7Z,10Z,13Z,16Z)) (PMID 2833496, 22578199); TG(22:1(13Z)/O-18:0/22:5(4Z,7Z,10Z,13Z,16Z)) (PMID 2833496, 22578199); TG(22:1(13Z)/O-18:0/18:3(9Z,12Z,15Z)) (PMID 2833496, 22578199); TG(22:1(13Z)/O-18:0/18:4(6Z,9Z,12Z,15Z)) (PMID 2833496, 22578199); TG(22:1(13Z)/O-18:0/20:4(8Z,11Z,14Z,17Z)) (PMID 2833496, 22578199); TG(22:1(13Z)/O-18:0/20:5(5Z,8Z,11Z,14Z,17Z)) (PMID 2833496, 22578199); TG(22:1(13Z)/O-18:0/22:5(7Z,10Z,13Z,16Z,19Z)) (PMID 2833496, 22578199); TG(22:1(13Z)/O-18:0/22:6(4Z,7Z,10Z,13Z,16Z,19Z)) (PMID 2833496, 22578199); TG(24:1(15Z)/14:0/24:1(15Z)) (PMID 2833496, 22578199); TG(24:1(15Z)/14:0/18:2(9Z,12Z)) (PMID 2833496, 22578199); TG(24:1(15Z)/14:0/18:3(6Z,9Z,12Z)) (PMID 2833496, 22578199); TG(24:1(15Z)/14:0/20:2n6) (PMID 2833496, 22578199); TG(24:1(15Z)/14:0/20:3n6) (PMID 2833496, 22578199); TG(24:1(15Z)/14:0/20:4(5Z,8Z,11Z,14Z)) (PMID 2833496, 22578199); TG(24:1(15Z)/14:0/22:2(13Z,16Z)) (PMID 2833496, 22578199); TG(24:1(15Z)/14:0/22:4(7Z,10Z,13Z,16Z)) (PMID 2833496, 22578199); TG(24:1(15Z)/14:0/22:5(4Z,7Z,10Z,13Z,16Z)) (PMID 2833496, 22578199); TG(24:1(15Z)/14:0/18:3(9Z,12Z,15Z)) (PMID 2833496, 22578199); TG(24:1(15Z)/14:0/18:4(6Z,9Z,12Z,15Z)) (PMID 2833496, 22578199); TG(24:1(15Z)/14:0/20:4(8Z,11Z,14Z,17Z)) (PMID 2833496, 22578199); TG(24:1(15Z)/14:0/20:5(5Z,8Z,11Z,14Z,17Z)) (PMID 2833496, 22578199); TG(24:1(15Z)/14:0/22:5(7Z,10Z,13Z,16Z,19Z)) (PMID 2833496, 22578199); TG(24:1(15Z)/14:0/22:6(4Z,7Z,10Z,13Z,16Z,19Z)) (PMID 2833496, 22578199); TG(24:1(15Z)/14:0/O-18:0) (PMID 2833496, 22578199); TG(24:1(15Z)/15:0/24:1(15Z)) (PMID 2833496, 22578199); TG(24:1(15Z)/15:0/18:2(9Z,12Z)) (PMID 2833496, 22578199); TG(24:1(15Z)/15:0/18:3(6Z,9Z,12Z)) (PMID 2833496, 22578199); TG(24:1(15Z)/15:0/20:2n6) (PMID 2833496, 22578199); TG(24:1(15Z)/15:0/20:3n6) (PMID 2833496, 22578199); TG(24:1(15Z)/15:0/20:4(5Z,8Z,11Z,14Z)) (PMID 2833496, 22578199); TG(24:1(15Z)/15:0/22:2(13Z,16Z)) (PMID 2833496, 22578199); TG(24:1(15Z)/15:0/22:4(7Z,10Z,13Z,16Z)) (PMID 2833496, 22578199); TG(24:1(15Z)/15:0/22:5(4Z,7Z,10Z,13Z,16Z)) (PMID 2833496, 22578199); TG(24:1(15Z)/15:0/18:3(9Z,12Z,15Z)) (PMID 2833496, 22578199); TG(24:1(15Z)/15:0/18:4(6Z,9Z,12Z,15Z)) (PMID 2833496, 22578199); TG(24:1(15Z)/15:0/20:4(8Z,11Z,14Z,17Z)) (PMID 2833496, 22578199); TG(24:1(15Z)/15:0/20:5(5Z,8Z,11Z,14Z,17Z)) (PMID 2833496, 22578199); TG(24:1(15Z)/15:0/22:5(7Z,10Z,13Z,16Z,19Z)) (PMID 2833496, 22578199); TG(24:1(15Z)/15:0/22:6(4Z,7Z,10Z,13Z,16Z,19Z)) (PMID 2833496, 22578199); TG(24:1(15Z)/15:0/O-18:0) (PMID 2833496, 22578199); TG(24:1(15Z)/16:0/24:1(15Z)) (PMID 2833496, 22578199); TG(24:1(15Z)/16:0/18:2(9Z,12Z)) (PMID 2833496, 22578199); TG(24:1(15Z)/16:0/18:3(6Z,9Z,12Z)) (PMID 2833496, 22578199); TG(24:1(15Z)/16:0/20:2n6) (PMID 2833496, 22578199); TG(24:1(15Z)/16:0/20:3n6) (PMID 2833496, 22578199); TG(24:1(15Z)/16:0/20:4(5Z,8Z,11Z,14Z)) (PMID 2833496, 22578199); TG(24:1(15Z)/16:0/22:2(13Z,16Z)) (PMID 2833496, 22578199); TG(24:1(15Z)/16:0/22:4(7Z,10Z,13Z,16Z)) (PMID 2833496, 22578199); TG(24:1(15Z)/16:0/22:5(4Z,7Z,10Z,13Z,16Z)) (PMID 2833496, 22578199); TG(24:1(15Z)/16:0/18:3(9Z,12Z,15Z)) (PMID 2833496, 22578199); TG(24:1(15Z)/16:0/18:4(6Z,9Z,12Z,15Z)) (PMID 2833496, 22578199); TG(24:1(15Z)/16:0/20:4(8Z,11Z,14Z,17Z)) (PMID 2833496, 22578199); TG(24:1(15Z)/16:0/20:5(5Z,8Z,11Z,14Z,17Z)) (PMID 2833496, 22578199); TG(24:1(15Z)/16:0/22:5(7Z,10Z,13Z,16Z,19Z)) (PMID 2833496, 22578199); TG(24:1(15Z)/16:0/22:6(4Z,7Z,10Z,13Z,16Z,19Z)) (PMID 2833496, 22578199); TG(24:1(15Z)/16:0/O-18:0) (PMID 2833496, 22578199); TG(24:1(15Z)/18:0/24:1(15Z)) (PMID 2833496, 22578199); TG(24:1(15Z)/18:0/18:2(9Z,12Z)) (PMID 2833496, 22578199); TG(24:1(15Z)/18:0/18:3(6Z,9Z,12Z)) (PMID 2833496, 22578199); TG(24:1(15Z)/18:0/20:2n6) (PMID 2833496, 22578199); TG(24:1(15Z)/18:0/20:3n6) (PMID 2833496, 22578199); TG(24:1(15Z)/18:0/20:4(5Z,8Z,11Z,14Z)) (PMID 2833496, 22578199); TG(24:1(15Z)/18:0/22:2(13Z,16Z)) (PMID 2833496, 22578199); TG(24:1(15Z)/18:0/22:4(7Z,10Z,13Z,16Z)) (PMID 2833496, 22578199); TG(24:1(15Z)/18:0/22:5(4Z,7Z,10Z,13Z,16Z)) (PMID 2833496, 22578199); TG(24:1(15Z)/18:0/18:3(9Z,12Z,15Z)) (PMID 2833496, 22578199); TG(24:1(15Z)/18:0/18:4(6Z,9Z,12Z,15Z)) (PMID 2833496, 22578199); TG(24:1(15Z)/18:0/20:4(8Z,11Z,14Z,17Z)) (PMID 2833496, 22578199); TG(24:1(15Z)/18:0/20:5(5Z,8Z,11Z,14Z,17Z)) (PMID 2833496, 22578199); TG(24:1(15Z)/18:0/22:5(7Z,10Z,13Z,16Z,19Z)) (PMID 2833496, 22578199); TG(24:1(15Z)/18:0/22:6(4Z,7Z,10Z,13Z,16Z,19Z)) (PMID 2833496, 22578199); TG(24:1(15Z)/18:0/O-18:0) (PMID 2833496, 22578199); TG(24:1(15Z)/20:0/24:1(15Z)) (PMID 2833496, 22578199); TG(24:1(15Z)/20:0/18:2(9Z,12Z)) (PMID 2833496, 22578199); TG(24:1(15Z)/20:0/18:3(6Z,9Z,12Z)) (PMID 2833496, 22578199); TG(24:1(15Z)/20:0/20:2n6) (PMID 2833496, 22578199); TG(24:1(15Z)/20:0/20:3n6) (PMID 2833496, 22578199); TG(24:1(15Z)/20:0/20:4(5Z,8Z,11Z,14Z)) (PMID 2833496, 22578199); TG(24:1(15Z)/20:0/22:2(13Z,16Z)) (PMID 2833496, 22578199); TG(24:1(15Z)/20:0/22:4(7Z,10Z,13Z,16Z)) (PMID 2833496, 22578199); TG(24:1(15Z)/20:0/22:5(4Z,7Z,10Z,13Z,16Z)) (PMID 2833496, 22578199); TG(24:1(15Z)/20:0/18:3(9Z,12Z,15Z)) (PMID 2833496, 22578199); TG(24:1(15Z)/20:0/18:4(6Z,9Z,12Z,15Z)) (PMID 2833496, 22578199); TG(24:1(15Z)/20:0/20:4(8Z,11Z,14Z,17Z)) (PMID 2833496, 22578199); TG(24:1(15Z)/20:0/20:5(5Z,8Z,11Z,14Z,17Z)) (PMID 2833496, 22578199); TG(24:1(15Z)/20:0/22:5(7Z,10Z,13Z,16Z,19Z)) (PMID 2833496, 22578199); TG(24:1(15Z)/20:0/22:6(4Z,7Z,10Z,13Z,16Z,19Z)) (PMID 2833496, 22578199); TG(24:1(15Z)/20:0/O-18:0) (PMID 2833496, 22578199); TG(24:1(15Z)/22:0/24:1(15Z)) (PMID 2833496, 22578199); TG(24:1(15Z)/22:0/18:2(9Z,12Z)) (PMID 2833496, 22578199); TG(24:1(15Z)/22:0/18:3(6Z,9Z,12Z)) (PMID 2833496, 22578199); TG(24:1(15Z)/22:0/20:2n6) (PMID 2833496, 22578199); TG(24:1(15Z)/22:0/20:3n6) (PMID 2833496, 22578199); TG(24:1(15Z)/22:0/20:4(5Z,8Z,11Z,14Z)) (PMID 2833496, 22578199); TG(24:1(15Z)/22:0/22:2(13Z,16Z)) (PMID 2833496, 22578199); TG(24:1(15Z)/22:0/22:4(7Z,10Z,13Z,16Z)) (PMID 2833496, 22578199); TG(24:1(15Z)/22:0/22:5(4Z,7Z,10Z,13Z,16Z)) (PMID 2833496, 22578199); TG(24:1(15Z)/22:0/18:3(9Z,12Z,15Z)) (PMID 2833496, 22578199); TG(24:1(15Z)/22:0/18:4(6Z,9Z,12Z,15Z)) (PMID 2833496, 22578199); TG(24:1(15Z)/22:0/20:4(8Z,11Z,14Z,17Z)) (PMID 2833496, 22578199); TG(24:1(15Z)/22:0/20:5(5Z,8Z,11Z,14Z,17Z)) (PMID 2833496, 22578199); TG(24:1(15Z)/22:0/22:5(7Z,10Z,13Z,16Z,19Z)) (PMID 2833496, 22578199); TG(24:1(15Z)/22:0/22:6(4Z,7Z,10Z,13Z,16Z,19Z)) (PMID 2833496, 22578199); TG(24:1(15Z)/22:0/O-18:0) (PMID 2833496, 22578199); TG(24:1(15Z)/24:0/24:1(15Z)) (PMID 2833496, 22578199); TG(24:1(15Z)/24:0/18:2(9Z,12Z)) (PMID 2833496, 22578199); TG(24:1(15Z)/24:0/18:3(6Z,9Z,12Z)) (PMID 2833496, 22578199); TG(24:1(15Z)/24:0/20:2n6) (PMID 2833496, 22578199); TG(24:1(15Z)/24:0/20:3n6) (PMID 2833496, 22578199); TG(24:1(15Z)/24:0/20:4(5Z,8Z,11Z,14Z)) (PMID 2833496, 22578199); TG(24:1(15Z)/24:0/22:2(13Z,16Z)) (PMID 2833496, 22578199); TG(24:1(15Z)/24:0/22:4(7Z,10Z,13Z,16Z)) (PMID 2833496, 22578199); TG(24:1(15Z)/24:0/22:5(4Z,7Z,10Z,13Z,16Z)) (PMID 2833496, 22578199); TG(24:1(15Z)/24:0/18:3(9Z,12Z,15Z)) (PMID 2833496, 22578199); TG(24:1(15Z)/24:0/18:4(6Z,9Z,12Z,15Z)) (PMID 2833496, 22578199); TG(24:1(15Z)/24:0/20:4(8Z,11Z,14Z,17Z)) (PMID 2833496, 22578199); TG(24:1(15Z)/24:0/20:5(5Z,8Z,11Z,14Z,17Z)) (PMID 2833496, 22578199); TG(24:1(15Z)/24:0/22:5(7Z,10Z,13Z,16Z,19Z)) (PMID 2833496, 22578199); TG(24:1(15Z)/24:0/22:6(4Z,7Z,10Z,13Z,16Z,19Z)) (PMID 2833496, 22578199); TG(24:1(15Z)/24:0/O-18:0) (PMID 2833496, 22578199); TG(24:1(15Z)/14:1(9Z)/24:1(15Z)) (PMID 2833496, 22578199); TG(24:1(15Z)/14:1(9Z)/18:2(9Z,12Z)) (PMID 2833496, 22578199); TG(24:1(15Z)/14:1(9Z)/18:3(6Z,9Z,12Z)) (PMID 2833496, 22578199); TG(24:1(15Z)/14:1(9Z)/20:2n6) (PMID 2833496, 22578199); TG(24:1(15Z)/14:1(9Z)/20:3n6) (PMID 2833496, 22578199); TG(24:1(15Z)/14:1(9Z)/20:4(5Z,8Z,11Z,14Z)) (PMID 2833496, 22578199); TG(24:1(15Z)/14:1(9Z)/22:2(13Z,16Z)) (PMID 2833496, 22578199); TG(24:1(15Z)/14:1(9Z)/22:4(7Z,10Z,13Z,16Z)) (PMID 2833496, 22578199); TG(24:1(15Z)/14:1(9Z)/22:5(4Z,7Z,10Z,13Z,16Z)) (PMID 2833496, 22578199); TG(24:1(15Z)/14:1(9Z)/18:3(9Z,12Z,15Z)) (PMID 2833496, 22578199); TG(24:1(15Z)/14:1(9Z)/18:4(6Z,9Z,12Z,15Z)) (PMID 2833496, 22578199); TG(24:1(15Z)/14:1(9Z)/20:4(8Z,11Z,14Z,17Z)) (PMID 2833496, 22578199); TG(24:1(15Z)/14:1(9Z)/20:5(5Z,8Z,11Z,14Z,17Z)) (PMID 2833496, 22578199); TG(24:1(15Z)/14:1(9Z)/22:5(7Z,10Z,13Z,16Z,19Z)) (PMID 2833496, 22578199); TG(24:1(15Z)/14:1(9Z)/22:6(4Z,7Z,10Z,13Z,16Z,19Z)) (PMID 2833496, 22578199); TG(24:1(15Z)/14:1(9Z)/O-18:0) (PMID 2833496, 22578199); TG(24:1(15Z)/16:1(9Z)/24:1(15Z)) (PMID 2833496, 22578199); TG(24:1(15Z)/16:1(9Z)/18:2(9Z,12Z)) (PMID 2833496, 22578199); TG(24:1(15Z)/16:1(9Z)/18:3(6Z,9Z,12Z)) (PMID 2833496, 22578199); TG(24:1(15Z)/16:1(9Z)/20:2n6) (PMID 2833496, 22578199); TG(24:1(15Z)/16:1(9Z)/20:3n6) (PMID 2833496, 22578199); TG(24:1(15Z)/16:1(9Z)/20:4(5Z,8Z,11Z,14Z)) (PMID 2833496, 22578199); TG(24:1(15Z)/16:1(9Z)/22:2(13Z,16Z)) (PMID 2833496, 22578199); TG(24:1(15Z)/16:1(9Z)/22:4(7Z,10Z,13Z,16Z)) (PMID 2833496, 22578199); TG(24:1(15Z)/16:1(9Z)/22:5(4Z,7Z,10Z,13Z,16Z)) (PMID 2833496, 22578199); TG(24:1(15Z)/16:1(9Z)/18:3(9Z,12Z,15Z)) (PMID 2833496, 22578199); TG(24:1(15Z)/16:1(9Z)/18:4(6Z,9Z,12Z,15Z)) (PMID 2833496, 22578199); TG(24:1(15Z)/16:1(9Z)/20:4(8Z,11Z,14Z,17Z)) (PMID 2833496, 22578199); TG(24:1(15Z)/16:1(9Z)/20:5(5Z,8Z,11Z,14Z,17Z)) (PMID 2833496, 22578199); TG(24:1(15Z)/16:1(9Z)/22:5(7Z,10Z,13Z,16Z,19Z)) (PMID 2833496, 22578199); TG(24:1(15Z)/16:1(9Z)/22:6(4Z,7Z,10Z,13Z,16Z,19Z)) (PMID 2833496, 22578199); TG(24:1(15Z)/16:1(9Z)/O-18:0) (PMID 2833496, 22578199); TG(24:1(15Z)/18:1(11Z)/24:1(15Z)) (PMID 2833496, 22578199); TG(24:1(15Z)/18:1(11Z)/18:2(9Z,12Z)) (PMID 2833496, 22578199); TG(24:1(15Z)/18:1(11Z)/18:3(6Z,9Z,12Z)) (PMID 2833496, 22578199); TG(24:1(15Z)/18:1(11Z)/20:2n6) (PMID 2833496, 22578199); TG(24:1(15Z)/18:1(11Z)/20:3n6) (PMID 2833496, 22578199); TG(24:1(15Z)/18:1(11Z)/20:4(5Z,8Z,11Z,14Z)) (PMID 2833496, 22578199); TG(24:1(15Z)/18:1(11Z)/22:2(13Z,16Z)) (PMID 2833496, 22578199); TG(24:1(15Z)/18:1(11Z)/22:4(7Z,10Z,13Z,16Z)) (PMID 2833496, 22578199); TG(24:1(15Z)/18:1(11Z)/22:5(4Z,7Z,10Z,13Z,16Z)) (PMID 2833496, 22578199); TG(24:1(15Z)/18:1(11Z)/18:3(9Z,12Z,15Z)) (PMID 2833496, 22578199); TG(24:1(15Z)/18:1(11Z)/18:4(6Z,9Z,12Z,15Z)) (PMID 2833496, 22578199); TG(24:1(15Z)/18:1(11Z)/20:4(8Z,11Z,14Z,17Z)) (PMID 2833496, 22578199); TG(24:1(15Z)/18:1(11Z)/20:5(5Z,8Z,11Z,14Z,17Z)) (PMID 2833496, 22578199); TG(24:1(15Z)/18:1(11Z)/22:5(7Z,10Z,13Z,16Z,19Z)) (PMID 2833496, 22578199); TG(24:1(15Z)/18:1(11Z)/22:6(4Z,7Z,10Z,13Z,16Z,19Z)) (PMID 2833496, 22578199); TG(24:1(15Z)/18:1(11Z)/O-18:0) (PMID 2833496, 22578199); TG(24:1(15Z)/18:1(9Z)/24:1(15Z)) (PMID 2833496, 22578199); TG(24:1(15Z)/18:1(9Z)/18:2(9Z,12Z)) (PMID 2833496, 22578199); TG(24:1(15Z)/18:1(9Z)/18:3(6Z,9Z,12Z)) (PMID 2833496, 22578199); TG(24:1(15Z)/18:1(9Z)/20:2n6) (PMID 2833496, 22578199); TG(24:1(15Z)/18:1(9Z)/20:3n6) (PMID 2833496, 22578199); TG(24:1(15Z)/18:1(9Z)/20:4(5Z,8Z,11Z,14Z)) (PMID 2833496, 22578199); TG(24:1(15Z)/18:1(9Z)/22:2(13Z,16Z)) (PMID 2833496, 22578199); TG(24:1(15Z)/18:1(9Z)/22:4(7Z,10Z,13Z,16Z)) (PMID 2833496, 22578199); TG(24:1(15Z)/18:1(9Z)/22:5(4Z,7Z,10Z,13Z,16Z)) (PMID 2833496, 22578199); TG(24:1(15Z)/18:1(9Z)/18:3(9Z,12Z,15Z)) (PMID 2833496, 22578199); TG(24:1(15Z)/18:1(9Z)/18:4(6Z,9Z,12Z,15Z)) (PMID 2833496, 22578199); TG(24:1(15Z)/18:1(9Z)/20:4(8Z,11Z,14Z,17Z)) (PMID 2833496, 22578199); TG(24:1(15Z)/18:1(9Z)/20:5(5Z,8Z,11Z,14Z,17Z)) (PMID 2833496, 22578199); TG(24:1(15Z)/18:1(9Z)/22:5(7Z,10Z,13Z,16Z,19Z)) (PMID 2833496, 22578199); TG(24:1(15Z)/18:1(9Z)/22:6(4Z,7Z,10Z,13Z,16Z,19Z)) (PMID 2833496, 22578199); TG(24:1(15Z)/18:1(9Z)/O-18:0) (PMID 2833496, 22578199); TG(24:1(15Z)/20:1(11Z)/24:1(15Z)) (PMID 2833496, 22578199); TG(24:1(15Z)/20:1(11Z)/18:2(9Z,12Z)) (PMID 2833496, 22578199); TG(24:1(15Z)/20:1(11Z)/18:3(6Z,9Z,12Z)) (PMID 2833496, 22578199); TG(24:1(15Z)/20:1(11Z)/20:2n6) (PMID 2833496, 22578199); TG(24:1(15Z)/20:1(11Z)/20:3n6) (PMID 2833496, 22578199); TG(24:1(15Z)/20:1(11Z)/20:4(5Z,8Z,11Z,14Z)) (PMID 2833496, 22578199); TG(24:1(15Z)/20:1(11Z)/22:2(13Z,16Z)) (PMID 2833496, 22578199); TG(24:1(15Z)/20:1(11Z)/22:4(7Z,10Z,13Z,16Z)) (PMID 2833496, 22578199); TG(24:1(15Z)/20:1(11Z)/22:5(4Z,7Z,10Z,13Z,16Z)) (PMID 2833496, 22578199); TG(24:1(15Z)/20:1(11Z)/18:3(9Z,12Z,15Z)) (PMID 2833496, 22578199); TG(24:1(15Z)/20:1(11Z)/18:4(6Z,9Z,12Z,15Z)) (PMID 2833496, 22578199); TG(24:1(15Z)/20:1(11Z)/20:4(8Z,11Z,14Z,17Z)) (PMID 2833496, 22578199); TG(24:1(15Z)/20:1(11Z)/20:5(5Z,8Z,11Z,14Z,17Z)) (PMID 2833496, 22578199); TG(24:1(15Z)/20:1(11Z)/22:5(7Z,10Z,13Z,16Z,19Z)) (PMID 2833496, 22578199); TG(24:1(15Z)/20:1(11Z)/22:6(4Z,7Z,10Z,13Z,16Z,19Z)) (PMID 2833496, 22578199); TG(24:1(15Z)/20:1(11Z)/O-18:0) (PMID 2833496, 22578199); TG(24:1(15Z)/20:3(5Z,8Z,11Z)/24:1(15Z)) (PMID 2833496, 22578199); TG(24:1(15Z)/20:3(5Z,8Z,11Z)/18:2(9Z,12Z)) (PMID 2833496, 22578199); TG(24:1(15Z)/20:3(5Z,8Z,11Z)/18:3(6Z,9Z,12Z)) (PMID 2833496, 22578199); TG(24:1(15Z)/20:3(5Z,8Z,11Z)/20:2n6) (PMID 2833496, 22578199); TG(24:1(15Z)/20:3(5Z,8Z,11Z)/20:3n6) (PMID 2833496, 22578199); TG(24:1(15Z)/20:3(5Z,8Z,11Z)/20:4(5Z,8Z,11Z,14Z)) (PMID 2833496, 22578199); TG(24:1(15Z)/20:3(5Z,8Z,11Z)/22:2(13Z,16Z)) (PMID 2833496, 22578199); TG(24:1(15Z)/20:3(5Z,8Z,11Z)/22:4(7Z,10Z,13Z,16Z)) (PMID 2833496, 22578199); TG(24:1(15Z)/20:3(5Z,8Z,11Z)/22:5(4Z,7Z,10Z,13Z,16Z)) (PMID 2833496, 22578199); TG(24:1(15Z)/20:3(5Z,8Z,11Z)/18:3(9Z,12Z,15Z)) (PMID 2833496, 22578199); TG(24:1(15Z)/20:3(5Z,8Z,11Z)/18:4(6Z,9Z,12Z,15Z)) (PMID 2833496, 22578199); TG(24:1(15Z)/20:3(5Z,8Z,11Z)/20:4(8Z,11Z,14Z,17Z)) (PMID 2833496, 22578199); TG(24:1(15Z)/20:3(5Z,8Z,11Z)/20:5(5Z,8Z,11Z,14Z,17Z)) (PMID 2833496, 22578199); TG(24:1(15Z)/20:3(5Z,8Z,11Z)/22:5(7Z,10Z,13Z,16Z,19Z)) (PMID 2833496, 22578199); TG(24:1(15Z)/20:3(5Z,8Z,11Z)/22:6(4Z,7Z,10Z,13Z,16Z,19Z)) (PMID 2833496, 22578199); TG(24:1(15Z)/20:3(5Z,8Z,11Z)/O-18:0) (PMID 2833496, 22578199); TG(24:1(15Z)/22:1(13Z)/24:1(15Z)) (PMID 2833496, 22578199); TG(24:1(15Z)/22:1(13Z)/18:2(9Z,12Z)) (PMID 2833496, 22578199); TG(24:1(15Z)/22:1(13Z)/18:3(6Z,9Z,12Z)) (PMID 2833496, 22578199); TG(24:1(15Z)/22:1(13Z)/20:2n6) (PMID 2833496, 22578199); TG(24:1(15Z)/22:1(13Z)/20:3n6) (PMID 2833496, 22578199); TG(24:1(15Z)/22:1(13Z)/20:4(5Z,8Z,11Z,14Z)) (PMID 2833496, 22578199); TG(24:1(15Z)/22:1(13Z)/22:2(13Z,16Z)) (PMID 2833496, 22578199); TG(24:1(15Z)/22:1(13Z)/22:4(7Z,10Z,13Z,16Z)) (PMID 2833496, 22578199); TG(24:1(15Z)/22:1(13Z)/22:5(4Z,7Z,10Z,13Z,16Z)) (PMID 2833496, 22578199); TG(24:1(15Z)/22:1(13Z)/18:3(9Z,12Z,15Z)) (PMID 2833496, 22578199); TG(24:1(15Z)/22:1(13Z)/18:4(6Z,9Z,12Z,15Z)) (PMID 2833496, 22578199); TG(24:1(15Z)/22:1(13Z)/20:4(8Z,11Z,14Z,17Z)) (PMID 2833496, 22578199); TG(24:1(15Z)/22:1(13Z)/20:5(5Z,8Z,11Z,14Z,17Z)) (PMID 2833496, 22578199); TG(24:1(15Z)/22:1(13Z)/22:5(7Z,10Z,13Z,16Z,19Z)) (PMID 2833496, 22578199); TG(24:1(15Z)/22:1(13Z)/22:6(4Z,7Z,10Z,13Z,16Z,19Z)) (PMID 2833496, 22578199); TG(24:1(15Z)/22:1(13Z)/O-18:0) (PMID 2833496, 22578199); TG(24:1(15Z)/24:1(15Z)/24:1(15Z)) (PMID 2833496, 22578199); TG(24:1(15Z)/24:1(15Z)/18:2(9Z,12Z)) (PMID 2833496, 22578199); TG(24:1(15Z)/24:1(15Z)/18:3(6Z,9Z,12Z)) (PMID 2833496, 22578199); TG(24:1(15Z)/24:1(15Z)/20:2n6) (PMID 2833496, 22578199); TG(24:1(15Z)/24:1(15Z)/20:3n6) (PMID 2833496, 22578199); TG(24:1(15Z)/24:1(15Z)/20:4(5Z,8Z,11Z,14Z)) (PMID 2833496, 22578199); TG(24:1(15Z)/24:1(15Z)/22:2(13Z,16Z)) (PMID 2833496, 22578199); TG(24:1(15Z)/24:1(15Z)/22:4(7Z,10Z,13Z,16Z)) (PMID 2833496, 22578199); TG(24:1(15Z)/24:1(15Z)/22:5(4Z,7Z,10Z,13Z,16Z)) (PMID 2833496, 22578199); TG(24:1(15Z)/24:1(15Z)/18:3(9Z,12Z,15Z)) (PMID 2833496, 22578199); TG(24:1(15Z)/24:1(15Z)/18:4(6Z,9Z,12Z,15Z)) (PMID 2833496, 22578199); TG(24:1(15Z)/24:1(15Z)/20:4(8Z,11Z,14Z,17Z)) (PMID 2833496, 22578199); TG(24:1(15Z)/24:1(15Z)/20:5(5Z,8Z,11Z,14Z,17Z)) (PMID 2833496, 22578199); TG(24:1(15Z)/24:1(15Z)/22:5(7Z,10Z,13Z,16Z,19Z)) (PMID 2833496, 22578199); TG(24:1(15Z)/24:1(15Z)/22:6(4Z,7Z,10Z,13Z,16Z,19Z)) (PMID 2833496, 22578199); TG(24:1(15Z)/24:1(15Z)/O-18:0) (PMID 2833496, 22578199); TG(24:1(15Z)/18:2(9Z,12Z)/24:1(15Z)) (PMID 2833496, 22578199); TG(24:1(15Z)/18:2(9Z,12Z)/18:2(9Z,12Z)) (PMID 2833496, 22578199); TG(24:1(15Z)/18:2(9Z,12Z)/18:3(6Z,9Z,12Z)) (PMID 2833496, 22578199); TG(24:1(15Z)/18:2(9Z,12Z)/20:2n6) (PMID 2833496, 22578199); TG(24:1(15Z)/18:2(9Z,12Z)/20:3n6) (PMID 2833496, 22578199); TG(24:1(15Z)/18:2(9Z,12Z)/20:4(5Z,8Z,11Z,14Z)) (PMID 2833496, 22578199); TG(24:1(15Z)/18:2(9Z,12Z)/22:2(13Z,16Z)) (PMID 2833496, 22578199); TG(24:1(15Z)/18:2(9Z,12Z)/22:4(7Z,10Z,13Z,16Z)) (PMID 2833496, 22578199); TG(24:1(15Z)/18:2(9Z,12Z)/22:5(4Z,7Z,10Z,13Z,16Z)) (PMID 2833496, 22578199); TG(24:1(15Z)/18:2(9Z,12Z)/18:3(9Z,12Z,15Z)) (PMID 2833496, 22578199); TG(24:1(15Z)/18:2(9Z,12Z)/18:4(6Z,9Z,12Z,15Z)) (PMID 2833496, 22578199); TG(24:1(15Z)/18:2(9Z,12Z)/20:4(8Z,11Z,14Z,17Z)) (PMID 2833496, 22578199); TG(24:1(15Z)/18:2(9Z,12Z)/20:5(5Z,8Z,11Z,14Z,17Z)) (PMID 2833496, 22578199); TG(24:1(15Z)/18:2(9Z,12Z)/22:5(7Z,10Z,13Z,16Z,19Z)) (PMID 2833496, 22578199); TG(24:1(15Z)/18:2(9Z,12Z)/22:6(4Z,7Z,10Z,13Z,16Z,19Z)) (PMID 2833496, 22578199); TG(24:1(15Z)/18:2(9Z,12Z)/O-18:0) (PMID 2833496, 22578199); TG(24:1(15Z)/18:3(6Z,9Z,12Z)/24:1(15Z)) (PMID 2833496, 22578199); TG(24:1(15Z)/18:3(6Z,9Z,12Z)/18:2(9Z,12Z)) (PMID 2833496, 22578199); TG(24:1(15Z)/18:3(6Z,9Z,12Z)/18:3(6Z,9Z,12Z)) (PMID 2833496, 22578199); TG(24:1(15Z)/18:3(6Z,9Z,12Z)/20:2n6) (PMID 2833496, 22578199); TG(24:1(15Z)/18:3(6Z,9Z,12Z)/20:3n6) (PMID 2833496, 22578199); TG(24:1(15Z)/18:3(6Z,9Z,12Z)/20:4(5Z,8Z,11Z,14Z)) (PMID 2833496, 22578199); TG(24:1(15Z)/18:3(6Z,9Z,12Z)/22:2(13Z,16Z)) (PMID 2833496, 22578199); TG(24:1(15Z)/18:3(6Z,9Z,12Z)/22:4(7Z,10Z,13Z,16Z)) (PMID 2833496, 22578199); TG(24:1(15Z)/18:3(6Z,9Z,12Z)/22:5(4Z,7Z,10Z,13Z,16Z)) (PMID 2833496, 22578199); TG(24:1(15Z)/18:3(6Z,9Z,12Z)/18:3(9Z,12Z,15Z)) (PMID 2833496, 22578199); TG(24:1(15Z)/18:3(6Z,9Z,12Z)/18:4(6Z,9Z,12Z,15Z)) (PMID 2833496, 22578199); TG(24:1(15Z)/18:3(6Z,9Z,12Z)/20:4(8Z,11Z,14Z,17Z)) (PMID 2833496, 22578199); TG(24:1(15Z)/18:3(6Z,9Z,12Z)/20:5(5Z,8Z,11Z,14Z,17Z)) (PMID 2833496, 22578199); TG(24:1(15Z)/18:3(6Z,9Z,12Z)/22:5(7Z,10Z,13Z,16Z,19Z)) (PMID 2833496, 22578199)

Protein: Cholesteryl ester transfer protein (gene CETP, UniProt P11597, HMDBP01622, locus 16q21); also called Lipid transfer protein I (part 28 of 41)